One subsystem of AGORA2 Clostridium symbiosum WAL 14163, a genome-scale metabolic model of Clostridium symbiosum WAL 14163, version 2.01: 13 reactions and 10 genes.

1. 1-deoxy-D-xylulose 5-phosphate synthase, EC 4.1.3.37
   Glyceraldehyde 3-phosphate + H+ + Pyruvate => CO2 + 1-deoxy-D-xylulose 5-phosphate  (cytosol)
   Genes: 742740.3.2185.peg

2. 1-deoxy-D-xylulose reductoisomerase, reversible, EC 1.1.1.267
   1-deoxy-D-xylulose 5-phosphate + H+ + NADPH <=> 2-C-methyl-D-erythritol 4-phosphate + NADP+  (cytosol)
   Genes: 742740.3.peg.1516

3. 2-C-methyl-D-erythritol 4-phosphate cytidylyltransferase, EC 2.7.7.60
   2-C-methyl-D-erythritol 4-phosphate + CTP + H+ => 4-(cytidine 5-diphospho)-2-C-methyl-D-erythritol + Diphosphate  (cytosol)
   Genes: 742740.3.peg.1385 or 742740.3.peg.3851

4. 4-(cytidine 5-diphospho)-2-C-methyl-D-erythritol kinase, EC 2.7.1.148
   4-(cytidine 5-diphospho)-2-C-methyl-D-erythritol + ATP => 2-phospho-4-(cytidine 5-diphospho)-2-C-methyl-D-erythritol + ADP + H+  (cytosol)
   Genes: 742740.3.peg.91

5. 2-C-methyl-D-erythritol 2,4-cyclodiphosphate synthase, EC 4.6.1.12
   2-phospho-4-(cytidine 5-diphospho)-2-C-methyl-D-erythritol => 2-C-methyl-D-erythritol 2,4-cyclodiphosphate + CMP  (cytosol)
   Genes: 742740.3.peg.938

6. 2C-methyl-D-erythritol 2,4 cyclodiphosphate dehydratase, EC 1.17.7.1
   2-C-methyl-D-erythritol 2,4-cyclodiphosphate + NADH => 1-hydroxy-2-methyl-2-(E)-butenyl 4-diphosphate + H2O + NAD+  (cytosol)
   Genes: 742740.3.peg.1514

7. 1-hydroxy-2-methyl-2-(E)-butenyl 4-diphosphate reductase (dmpp), EC 1.17.1.2
   1-hydroxy-2-methyl-2-(E)-butenyl 4-diphosphate + H+ + NADH => Dimethylallyl diphosphate + H2O + NAD+  (cytosol)
   Genes: 742740.3.peg.2021 and 742740.3.peg.2022

8. 4-hydroxy-3-methylbut-2-enyl diphosphate reductase (NADP), reversible, EC 1.17.1.2
   1-hydroxy-2-methyl-2-(E)-butenyl 4-diphosphate + H+ + NADPH <=> Dimethylallyl diphosphate + H2O + NADP+  (cytosol)
   Genes: 742740.3.peg.2021 and 742740.3.peg.2022

9. 1-hydroxy-2-methyl-2-(E)-butenyl 4-diphosphate reductase (ipdp), EC 1.17.1.2
   1-hydroxy-2-methyl-2-(E)-butenyl 4-diphosphate + H+ + NADH => H2O + Isopentenyl diphosphate + NAD+  (cytosol)
   Genes: 742740.3.peg.2021 and 742740.3.peg.2022

10. geranylgeranyltranstransferase, EC 2.5.1.81
   2-trans,6-trans,10-trans-geranylgeranyl diphosphate(3-) + Isopentenyl diphosphate => all-trans-Pentaprenyl diphosphate + Diphosphate  (cytosol)
   Genes: 742740.3.peg.995

11. trans-pentaprenyltranstransferase, EC 2.5.1.90
   Isopentenyl diphosphate + all-trans-Pentaprenyl diphosphate => all-trans-Hexaprenyl diphosphate + Diphosphate  (cytosol)
   Genes: 742740.3.peg.995

12. trans-hexaprenyltranstransferase, EC 2.5.1.30
   all-trans-Hexaprenyl diphosphate + Isopentenyl diphosphate => all-trans-Heptaprenyl diphosphate + Diphosphate  (cytosol)
   Genes: 742740.3.peg.995

13. isopentenyl-diphosphateNAD(P)+ oxidoreductase, EC 1.17.1.2
   1-hydroxy-2-methyl-2-(E)-butenyl 4-diphosphate + H+ + NADPH => H2O + Isopentenyl diphosphate + NADP+  (cytosol)
   Genes: 742740.3.peg.2021 and 742740.3.peg.2022

Genes: 742740.3.peg.91, 742740.3.peg.2021, 742740.3.peg.2022, 742740.3.peg.1516, 742740.3.2185.peg, 742740.3.peg.995, 742740.3.peg.1514, 742740.3.peg.938, 742740.3.peg.1385, 742740.3.peg.3851

Subsystem: Terpenoid backbone biosynthesis